# Biosynthesis of unsaturated fatty acids - Bradyrhizobium sp. BF49
KEGG pathway brad01040
Organism: Bradyrhizobium sp. BF49 (Prokaryotes > Bacteria > Alphaproteobacteria > Bradyrhizobium)
Genes are placed on KEGG's reference pathway by orthology. The organism may not use every step.
Class: Metabolism > Lipid metabolism

[Reactions]
- Palmitoyl-CoA => Hexadecanoic acid. Palmitoyl-CoA + H2O <=> CoA + Hexadecanoic acid (R01274, EC 3.1.2.2, 3.1.2.20, 3.1.2.-). Catalysed by acyl-CoA thioesterase I: BF49_0399; acyl-CoA thioesterase II: BF49_0242; acyl-CoA thioesterase: BF49_2372.
- Stearoyl-CoA => Oleoyl-CoA. Stearoyl-CoA + 2 Ferrocytochrome b5 + Oxygen + 2 H+ <=> Oleoyl-CoA + 2 Ferricytochrome b5 + 2 H2O (R02222, EC 1.14.19.1). Catalysed by stearoyl-CoA desaturase (Delta-9 desaturase): BF49_0808, BF49_4375, BF49_5075.
- Palmitoyl-CoA => Palmitoleoyl-CoA. Palmitoyl-CoA + 2 Ferrocytochrome b5 + Oxygen + 2 H+ <=> Palmitoleoyl-CoA + 2 Ferricytochrome b5 + 2 H2O (R12173, EC 1.14.19.1). Catalysed by stearoyl-CoA desaturase (Delta-9 desaturase): BF49_0808, BF49_4375, BF49_5075.
